Glycerolipid metabolism in Saccharomyces cerevisiae S288C (part 1 of 2)
Subsystem of Model Exported from COBRA Toolbox (hongzhonglu/yeast_GEM_multi_omics_analysis), a genome-scale metabolic model of Saccharomyces cerevisiae S288C. It holds 168 reactions and 23 genes.

- D-glyceraldehyde + H+ + NADPH → glycerol + NADP(+) in the cytoplasm. alcohol dehydrogenase (glycerol, NADP), encoded by YPR1 [YDR368W] or GRE3 [YHR104W].
- glycerol + NADP(+) → glycerone + H+ + NADPH in the cytoplasm. glycerol dehydrogenase (NADP-dependent), encoded by GCY1 [YOR120W].
- ATP + glycerone → ADP + dihydroxyacetone phosphate + H+ in the cytoplasm. dihydroxyacetone kinase, encoded by DAK2 [YFL053W] or DAK1 [YML070W].
- glycerol 3-phosphate + H2O → glycerol + phosphate in the cytoplasm. glycerol-3-phosphatase, encoded by GPP2 [YER062C] or GPP1 [YIL053W].
- 2 H+ + palmitoyl-CoA + glycerol 3-phosphate → CoA + 1-acyl-sn-glycerol 3-phosphate (16:0) in the cytoplasm. glycerol-3-phosphate acyltransferase (16:0), ER membrane, encoded by SCT1 [YBL011W] or GPT2 [YKR067W]. model.S(1281,1000) curated (PR #222)
- palmitoleoyl-CoA(4-) + 1-acyl-sn-glycerol 3-phosphate (16:0) → CoA + phosphatidate (1-16:0, 2-16:1) in the cytoplasm. 1-acyl-sn-glycerol-3-phosphate acyltransferase (1-16:0, 2-16:1), ER membrane, encoded by ALE1 [YOR175C].
- 2 H+ + palmitoleoyl-CoA(4-) + glycerol 3-phosphate → CoA + 1-acyl-sn-glycerol 3-phosphate (16:1) in the cytoplasm. glycerol-3-phosphate acyltransferase (16:1), ER membrane, encoded by SCT1 [YBL011W] or GPT2 [YKR067W]. model.S(1281,1001) curated (PR #222)
- palmitoleoyl-CoA(4-) + 1-acyl-sn-glycerol 3-phosphate (16:1) → CoA + phosphatidate (1-16:1, 2-16:1) in the cytoplasm. 1-acyl-sn-glycerol-3-phosphate acyltransferase (1-16:1, 2-16:1), ER membrane, encoded by ALE1 [YOR175C].
- H2O + phosphatidate (1-16:1, 2-16:1) → 2 H+ + phosphate + diglyceride (1-16:1, 2-16:1) in the cytoplasm. PA phosphatase (1-16:1, 2-16:1), ER membrane, encoded by PAH1 [YMR165C]. model.S(1281,1038) curated (PR #222)
- palmitoyl-CoA + diglyceride (1-16:1, 2-16:1) → CoA + triglyceride (1-16:1, 2-16:1, 3-16:0) in the cytoplasm. diacylglycerol acyltransferase (1-16:1, 2-16:1, 3-16:0), ER membrane, encoded by ARE1 [YCR048W] or ARE2 [YNR019W] or DGA1 [YOR245C].
- palmitoleoyl-CoA(4-) + diglyceride (1-16:1, 2-16:1) → CoA + triglyceride (1-16:1, 2-16:1, 3-16:1) in the cytoplasm. diacylglycerol acyltransferase (1-16:1, 2-16:1, 3-16:1), ER membrane, encoded by ARE1 [YCR048W] or ARE2 [YNR019W] or DGA1 [YOR245C].
- stearoyl-CoA + diglyceride (1-16:1, 2-16:1) → CoA + triglyceride (1-16:1, 2-16:1, 3-18:0) in the cytoplasm. diacylglycerol acyltransferase (1-16:1, 2-16:1, 3-18:0), ER membrane, encoded by ARE1 [YCR048W] or ARE2 [YNR019W] or DGA1 [YOR245C].
- oleoyl-CoA + diglyceride (1-16:1, 2-16:1) → CoA + triglyceride (1-16:1, 2-16:1, 3-18:1) in the cytoplasm. diacylglycerol acyltransferase (1-16:1, 2-16:1, 3-18:1), ER membrane, encoded by ARE1 [YCR048W] or ARE2 [YNR019W] or DGA1 [YOR245C].
- 2 H+ + palmitoyl-CoA + dihydroxyacetone phosphate → CoA + acylglycerone phosphate (16:0) in the cytoplasm. dihydroxyacetone phosphate acyltransferase (16:0), ER membrane, encoded by SCT1 [YBL011W] or GPT2 [YKR067W]. model.S(1281,1004) curated (PR #222)
- 2 H+ + palmitoleoyl-CoA(4-) + dihydroxyacetone phosphate → CoA + acylglycerone phosphate (16:1) in the cytoplasm. dihydroxyacetone phosphate acyltransferase (16:1), ER membrane, encoded by SCT1 [YBL011W] or GPT2 [YKR067W]. model.S(1281,1005) curated (PR #222)
- glycerol 3-phosphate + 2 H+ + palmitoyl-CoA → CoA + 1-acyl-sn-glycerol 3-phosphate (16:0) in the cytoplasm. glycerol-3-phosphate acyltransferase (16:0), lipid particle, encoded by GPT2 [YKR067W]. model.S(1281,1008) curated (PR #222)
- oleoyl-CoA + 1-acyl-sn-glycerol 3-phosphate (16:0) → CoA + phosphatidate (1-16:0, 2-18:1) in the cytoplasm. 1-acyl-sn-glycerol-3-phosphate acyltransferase (1-16:0, 2-18:1), lipid particle, encoded by SLC1 [YDL052C] or TGL4 [YKR089C] or TGL5 [YOR081C].
- glycerol 3-phosphate + 2 H+ + stearoyl-CoA → CoA + 1-acyl-sn-glycerol 3-phosphate (18:0) in the cytoplasm. glycerol-3-phosphate acyltransferase (18:0), lipid particle, encoded by GPT2 [YKR067W]. model.S(1281,1010) curated (PR #222)
- oleoyl-CoA + 1-acyl-sn-glycerol 3-phosphate (18:0) → CoA + phosphatidate (1-18:0, 2-18:1) in the cytoplasm. 1-acyl-sn-glycerol-3-phosphate acyltransferase (1-18:0, 2-18:1), lipid particle, encoded by SLC1 [YDL052C] or TGL4 [YKR089C] or TGL5 [YOR081C].
- oleoyl-CoA + 1-acyl-sn-glycerol 3-phosphate (16:1) → CoA + phosphatidate (1-16:1, 2-18:1) in the cytoplasm. 1-acyl-sn-glycerol-3-phosphate acyltransferase (1-16:1, 2-18:1), lipid particle, encoded by SLC1 [YDL052C] or TGL4 [YKR089C] or TGL5 [YOR081C].
- oleoyl-CoA + 1-acyl-sn-glycerol 3-phosphate (18:1) → CoA + phosphatidate (1-18:1, 2-18:1) in the cytoplasm. 1-acyl-sn-glycerol-3-phosphate acyltransferase (1-18:1, 2-18:1), lipid particle, encoded by SLC1 [YDL052C] or TGL4 [YKR089C] or TGL5 [YOR081C].
- palmitoyl-CoA + diglyceride (1-16:0, 2-16:1) → CoA + triglyceride (1-16:0, 2-16:1, 3-16:0) in the cytoplasm. diacylglycerol acyltransferase (1-16:0, 2-16:1, 3-16:0), ER membrane, encoded by ARE1 [YCR048W] or ARE2 [YNR019W] or DGA1 [YOR245C].
- palmitoyl-CoA + diglyceride (1-16:0, 2-18:1) → CoA + triglyceride (1-16:0, 2-18:1, 3-16:0) in the cytoplasm. diacylglycerol acyltransferase (1-16:0, 2-18:1, 3-16:0), ER membrane, encoded by ARE1 [YCR048W] or ARE2 [YNR019W] or DGA1 [YOR245C].
- palmitoyl-CoA + diglyceride (1-16:1, 2-18:1) → CoA + triglyceride (1-16:1, 2-18:1, 3-16:0) in the cytoplasm. diacylglycerol acyltransferase (1-16:1, 2-18:1, 3-16:0), ER membrane, encoded by ARE1 [YCR048W] or ARE2 [YNR019W] or DGA1 [YOR245C].
- palmitoyl-CoA + diglyceride (1-18:0, 2-16:1) → CoA + triglyceride (1-18:0, 2-16:1, 3-16:0) in the cytoplasm. diacylglycerol acyltransferase (1-18:0, 2-16:1, 3-16:0), ER membrane, encoded by ARE1 [YCR048W] or ARE2 [YNR019W] or DGA1 [YOR245C].
- palmitoyl-CoA + diglyceride (1-18:0, 2-18:1) → CoA + triglyceride (1-18:0, 2-18:1, 3-16:0) in the cytoplasm. diacylglycerol acyltransferase (1-18:0, 2-18:1, 3-16:0), ER membrane, encoded by ARE1 [YCR048W] or ARE2 [YNR019W] or DGA1 [YOR245C].
- palmitoyl-CoA + diglyceride (1-18:1, 2-16:1) → CoA + triglyceride (1-18:1, 2-16:1, 3-16:0) in the cytoplasm. diacylglycerol acyltransferase (1-18:1, 2-16:1, 3-16:0), ER membrane, encoded by ARE1 [YCR048W] or ARE2 [YNR019W] or DGA1 [YOR245C].
- palmitoyl-CoA + diglyceride (1-18:1, 2-18:1) → CoA + triglyceride (1-18:1, 2-18:1, 3-16:0) in the cytoplasm. diacylglycerol acyltransferase (1-18:1, 2-18:1, 3-16:0), ER membrane, encoded by ARE1 [YCR048W] or ARE2 [YNR019W] or DGA1 [YOR245C].
- palmitoleoyl-CoA(4-) + diglyceride (1-16:0, 2-16:1) → CoA + triglyceride (1-16:0, 2-16:1, 3-16:1) in the cytoplasm. diacylglycerol acyltransferase (1-16:0, 2-16:1, 3-16:1), ER membrane, encoded by ARE1 [YCR048W] or ARE2 [YNR019W] or DGA1 [YOR245C].
- palmitoleoyl-CoA(4-) + diglyceride (1-16:0, 2-18:1) → CoA + triglyceride (1-16:0, 2-18:1, 3-16:1) in the cytoplasm. diacylglycerol acyltransferase (1-16:0, 2-18:1, 3-16:1), ER membrane, encoded by ARE1 [YCR048W] or ARE2 [YNR019W] or DGA1 [YOR245C].
- palmitoleoyl-CoA(4-) + diglyceride (1-16:1, 2-18:1) → CoA + triglyceride (1-16:1, 2-18:1, 3-16:1) in the cytoplasm. diacylglycerol acyltransferase (1-16:1, 2-18:1, 3-16:1), ER membrane, encoded by ARE1 [YCR048W] or ARE2 [YNR019W] or DGA1 [YOR245C].
- palmitoleoyl-CoA(4-) + diglyceride (1-18:0, 2-16:1) → CoA + triglyceride (1-18:0, 2-16:1, 3-16:1) in the cytoplasm. diacylglycerol acyltransferase (1-18:0, 2-16:1, 3-16:1), ER membrane, encoded by ARE1 [YCR048W] or ARE2 [YNR019W] or DGA1 [YOR245C].
- palmitoleoyl-CoA(4-) + diglyceride (1-18:0, 2-18:1) → CoA + triglyceride (1-18:0, 2-18:1, 3-16:1) in the cytoplasm. diacylglycerol acyltransferase (1-18:0, 2-18:1, 3-16:1), ER membrane, encoded by ARE1 [YCR048W] or ARE2 [YNR019W] or DGA1 [YOR245C].
- palmitoleoyl-CoA(4-) + diglyceride (1-18:1, 2-16:1) → CoA + triglyceride (1-18:1, 2-16:1, 3-16:1) in the cytoplasm. diacylglycerol acyltransferase (1-18:1, 2-16:1, 3-16:1), ER membrane, encoded by ARE1 [YCR048W] or ARE2 [YNR019W] or DGA1 [YOR245C].
- palmitoleoyl-CoA(4-) + diglyceride (1-18:1, 2-18:1) → CoA + triglyceride (1-18:1, 2-18:1, 3-16:1) in the cytoplasm. diacylglycerol acyltransferase (1-18:1, 2-18:1, 3-16:1), ER membrane, encoded by ARE1 [YCR048W] or ARE2 [YNR019W] or DGA1 [YOR245C].
- stearoyl-CoA + diglyceride (1-16:0, 2-16:1) → CoA + triglyceride (1-16:0, 2-16:1, 3-18:0) in the cytoplasm. diacylglycerol acyltransferase (1-16:0, 2-16:1, 3-18:0), ER membrane, encoded by ARE1 [YCR048W] or ARE2 [YNR019W] or DGA1 [YOR245C].
- stearoyl-CoA + diglyceride (1-16:0, 2-18:1) → CoA + triglyceride (1-16:0, 2-18:1, 3-18:0) in the cytoplasm. diacylglycerol acyltransferase (1-16:0, 2-18:1, 3-18:0), ER membrane, encoded by ARE1 [YCR048W] or ARE2 [YNR019W] or DGA1 [YOR245C].
- stearoyl-CoA + diglyceride (1-16:1, 2-18:1) → CoA + triglyceride (1-16:1, 2-18:1, 3-18:0) in the cytoplasm. diacylglycerol acyltransferase (1-16:1, 2-18:1, 3-18:0), ER membrane, encoded by ARE1 [YCR048W] or ARE2 [YNR019W] or DGA1 [YOR245C].
- stearoyl-CoA + diglyceride (1-18:0, 2-16:1) → CoA + triglyceride (1-18:0, 2-16:1, 3-18:0) in the cytoplasm. diacylglycerol acyltransferase (1-18:0, 2-16:1, 3-18:0), ER membrane, encoded by ARE1 [YCR048W] or ARE2 [YNR019W] or DGA1 [YOR245C].
- stearoyl-CoA + diglyceride (1-18:0, 2-18:1) → CoA + triglyceride (1-18:0, 2-18:1, 3-18:0) in the cytoplasm. diacylglycerol acyltransferase (1-18:0, 2-18:1, 3-18:0), ER membrane, encoded by ARE1 [YCR048W] or ARE2 [YNR019W] or DGA1 [YOR245C].
- stearoyl-CoA + diglyceride (1-18:1, 2-16:1) → CoA + triglyceride (1-18:1, 2-16:1, 3-18:0) in the cytoplasm. diacylglycerol acyltransferase (1-18:1, 2-16:1, 3-18:0), ER membrane, encoded by ARE1 [YCR048W] or ARE2 [YNR019W] or DGA1 [YOR245C].
- stearoyl-CoA + diglyceride (1-18:1, 2-18:1) → CoA + triglyceride (1-18:1, 2-18:1, 3-18:0) in the cytoplasm. diacylglycerol acyltransferase (1-18:1, 2-18:1, 3-18:0), ER membrane, encoded by ARE1 [YCR048W] or ARE2 [YNR019W] or DGA1 [YOR245C].
- oleoyl-CoA + diglyceride (1-16:0, 2-16:1) → CoA + triglyceride (1-16:0, 2-16:1, 3-18:1) in the cytoplasm. diacylglycerol acyltransferase (1-16:0, 2-16:1, 3-18:1), ER membrane, encoded by ARE1 [YCR048W] or ARE2 [YNR019W] or DGA1 [YOR245C].
- oleoyl-CoA + diglyceride (1-16:0, 2-18:1) → CoA + triglyceride (1-16:0, 2-18:1, 3-18:1) in the cytoplasm. diacylglycerol acyltransferase (1-16:0, 2-18:1, 3-18:1), ER membrane, encoded by ARE1 [YCR048W] or ARE2 [YNR019W] or DGA1 [YOR245C].
- oleoyl-CoA + diglyceride (1-16:1, 2-18:1) → CoA + triglyceride (1-16:1, 2-18:1, 3-18:1) in the cytoplasm. diacylglycerol acyltransferase (1-16:1, 2-18:1, 3-18:1), ER membrane, encoded by ARE1 [YCR048W] or ARE2 [YNR019W] or DGA1 [YOR245C].
- oleoyl-CoA + diglyceride (1-18:0, 2-16:1) → CoA + triglyceride (1-18:0, 2-16:1, 3-18:1) in the cytoplasm. diacylglycerol acyltransferase (1-18:0, 2-16:1, 3-18:1), ER membrane, encoded by ARE1 [YCR048W] or ARE2 [YNR019W] or DGA1 [YOR245C].
- oleoyl-CoA + diglyceride (1-18:0, 2-18:1) → CoA + triglyceride (1-18:0, 2-18:1, 3-18:1) in the cytoplasm. diacylglycerol acyltransferase (1-18:0, 2-18:1, 3-18:1), ER membrane, encoded by ARE1 [YCR048W] or ARE2 [YNR019W] or DGA1 [YOR245C].
- oleoyl-CoA + diglyceride (1-18:1, 2-16:1) → CoA + triglyceride (1-18:1, 2-16:1, 3-18:1) in the cytoplasm. diacylglycerol acyltransferase (1-18:1, 2-16:1, 3-18:1), ER membrane, encoded by ARE1 [YCR048W] or ARE2 [YNR019W] or DGA1 [YOR245C].
- oleoyl-CoA + diglyceride (1-18:1, 2-18:1) → CoA + triglyceride (1-18:1, 2-18:1, 3-18:1) in the cytoplasm. diacylglycerol acyltransferase (1-18:1, 2-18:1, 3-18:1), ER membrane, encoded by ARE1 [YCR048W] or ARE2 [YNR019W] or DGA1 [YOR245C].
- H2O + 1-acyl-sn-glycerol 3-phosphate (16:0) → phosphate + 2 H+ + 1-monoglyceride (16:0) in the cytoplasm. lysoPA phosphatase (16:0), vacuolar membrane, encoded by DPP1 [YDR284C]. model.S(1658,1918) curated (PR #222)
- H2O + 1-acyl-sn-glycerol 3-phosphate (16:1) → phosphate + 2 H+ + 1-monoglyceride (16:1) in the cytoplasm. lysoPA phosphatase (16:1), vacuolar membrane, encoded by DPP1 [YDR284C]. model.S(1658,1919) curated (PR #222)
- H2O + 1-acyl-sn-glycerol 3-phosphate (18:0) → phosphate + 2 H+ + 1-monoglyceride (18:0) in the cytoplasm. lysoPA phosphatase (18:0), vacuolar membrane, encoded by DPP1 [YDR284C]. model.S(1658,1920) curated (PR #222)
- H2O + 1-acyl-sn-glycerol 3-phosphate (18:1) → phosphate + 2 H+ + 1-monoglyceride (18:1) in the cytoplasm. lysoPA phosphatase (18:1), vacuolar membrane, encoded by DPP1 [YDR284C]. model.S(1658,1921) curated (PR #222)
- H2O + phosphatidylcholine (1-16:0, 2-16:1) → H+ + palmitoleate + 1-acylglycerophosphocholine (16:0) in the cytoplasm. PC phospholipase A2 (1-16:0, 2-16:1), lipid particle, encoded by TGL4 [YKR089C].
- H2O + phosphatidylcholine (1-16:1, 2-16:1) → H+ + palmitoleate + 1-acylglycerophosphocholine (16:1) in the cytoplasm. PC phospholipase A2 (1-16:1, 2-16:1), lipid particle, encoded by TGL4 [YKR089C].
- H2O + phosphatidylcholine (1-18:0, 2-16:1) → H+ + palmitoleate + 1-acylglycerophosphocholine (18:0) in the cytoplasm. PC phospholipase A2 (1-18:0, 2-16:1), lipid particle, encoded by TGL4 [YKR089C].
- H2O + phosphatidylcholine (1-18:1, 2-16:1) → H+ + palmitoleate + 1-acylglycerophosphocholine (18:1) in the cytoplasm. PC phospholipase A2 (1-18:1, 2-16:1), lipid particle, encoded by TGL4 [YKR089C].
- H2O + phosphatidylcholine (1-16:0, 2-18:1) → H+ + oleate + 1-acylglycerophosphocholine (16:0) in the cytoplasm. PC phospholipase A2 (1-16:0, 2-18:1), lipid particle, encoded by TGL4 [YKR089C].
- H2O + phosphatidylcholine (1-16:1, 2-18:1) → H+ + oleate + 1-acylglycerophosphocholine (16:1) in the cytoplasm. PC phospholipase A2 (1-16:1, 2-18:1), lipid particle, encoded by TGL4 [YKR089C].
- H2O + phosphatidylcholine (1-18:0, 2-18:1) → H+ + oleate + 1-acylglycerophosphocholine (18:0) in the cytoplasm. PC phospholipase A2 (1-18:0, 2-18:1), lipid particle, encoded by TGL4 [YKR089C].
- H2O + phosphatidylcholine (1-18:1, 2-18:1) → H+ + oleate + 1-acylglycerophosphocholine (18:1) in the cytoplasm. PC phospholipase A2 (1-18:1, 2-18:1), lipid particle, encoded by TGL4 [YKR089C].
- H2O + phosphatidylethanolamine (1-16:0, 2-16:1) → H+ + palmitoleate + 1-acylglycerophosphoethanolamine (16:0) in the cytoplasm. PE phospholipase A2 (1-16:0, 2-16:1), lipid particle, encoded by TGL4 [YKR089C].
- H2O + phosphatidylethanolamine (1-16:1, 2-16:1) → H+ + palmitoleate + 1-acylglycerophosphoethanolamine (16:1) in the cytoplasm. PE phospholipase A2 (1-16:1, 2-16:1), lipid particle, encoded by TGL4 [YKR089C].
- H2O + phosphatidylethanolamine (1-18:0, 2-16:1) → H+ + palmitoleate + 1-acylglycerophosphoethanolamine (18:0) in the cytoplasm. PE phospholipase A2 (1-18:0, 2-16:1), lipid particle, encoded by TGL4 [YKR089C].
- H2O + phosphatidylethanolamine (1-18:1, 2-16:1) → H+ + palmitoleate + 1-acylglycerophosphoethanolamine (18:1) in the cytoplasm. PE phospholipase A2 (1-18:1, 2-16:1), lipid particle, encoded by TGL4 [YKR089C].
- H2O + phosphatidylethanolamine (1-16:0, 2-18:1) → H+ + oleate + 1-acylglycerophosphoethanolamine (16:0) in the cytoplasm. PE phospholipase A2 (1-16:0, 2-18:1), lipid particle, encoded by TGL4 [YKR089C].
- H2O + phosphatidylethanolamine (1-16:1, 2-18:1) → H+ + oleate + 1-acylglycerophosphoethanolamine (16:1) in the cytoplasm. PE phospholipase A2 (1-16:1, 2-18:1), lipid particle, encoded by TGL4 [YKR089C].
- H2O + phosphatidylethanolamine (1-18:0, 2-18:1) → H+ + oleate + 1-acylglycerophosphoethanolamine (18:0) in the cytoplasm. PE phospholipase A2 (1-18:0, 2-18:1), lipid particle, encoded by TGL4 [YKR089C].
- H2O + phosphatidylethanolamine (1-18:1, 2-18:1) → H+ + oleate + 1-acylglycerophosphoethanolamine (18:1) in the cytoplasm. PE phospholipase A2 (1-18:1, 2-18:1), lipid particle, encoded by TGL4 [YKR089C].
- phosphatidate (1-16:0, 2-16:1) + H+ + ATP ⇌ ADP + 1,2-diacylglycerol 3-diphosphate (1-16:0, 2-16:1) in the cytoplasm. PA kinase (1-16:0, 2-16:1), Golgi membrane, no gene assigned. model.S(1640,2934) curated (PR #222)
- phosphatidate (1-16:1, 2-16:1) + H+ + ATP ⇌ ADP + 1,2-diacylglycerol 3-diphosphate (1-16:1, 2-16:1) in the cytoplasm. PA kinase (1-16:1, 2-16:1), Golgi membrane, no gene assigned. model.S(1640,2935) curated (PR #222)
- phosphatidate (1-18:0, 2-16:1) + H+ + ATP ⇌ ADP + 1,2-diacylglycerol 3-diphosphate (1-18:0, 2-16:1) in the cytoplasm. PA kinase (1-18:0, 2-16:1), Golgi membrane, no gene assigned. model.S(1640,2936) curated (PR #222)
- phosphatidate (1-18:1, 2-16:1) + H+ + ATP ⇌ ADP + 1,2-diacylglycerol 3-diphosphate (1-18:1, 2-16:1) in the cytoplasm. PA kinase (1-18:1, 2-16:1), Golgi membrane, no gene assigned. model.S(1640,2937) curated (PR #222)
- phosphatidate (1-16:0, 2-18:1) + H+ + ATP ⇌ ADP + 1,2-diacylglycerol 3-diphosphate (1-16:0, 2-18:1) in the cytoplasm. PA kinase (1-16:0, 2-18:1), Golgi membrane, no gene assigned. model.S(1640,2938) curated (PR #222)
- phosphatidate (1-16:1, 2-18:1) + H+ + ATP ⇌ ADP + 1,2-diacylglycerol 3-diphosphate (1-16:1, 2-18:1) in the cytoplasm. PA kinase (1-16:1, 2-18:1), Golgi membrane, no gene assigned. model.S(1640,2939) curated (PR #222)
- phosphatidate (1-18:0, 2-18:1) + H+ + ATP ⇌ ADP + 1,2-diacylglycerol 3-diphosphate (1-18:0, 2-18:1) in the cytoplasm. PA kinase (1-18:0, 2-18:1), Golgi membrane, no gene assigned. model.S(1640,2940) curated (PR #222)
- phosphatidate (1-18:1, 2-18:1) + H+ + ATP ⇌ ADP + 1,2-diacylglycerol 3-diphosphate (1-18:1, 2-18:1) in the cytoplasm. PA kinase (1-18:1, 2-18:1), Golgi membrane, no gene assigned. model.S(1640,2941) curated (PR #222)
- Acyl-CoA + 1-acyl-sn-glycerol 3-phosphate ⇌ CoA + 1,2-diacyl-sn-glycerol 3-phosphate in the cytoplasm. acyl-CoA:sn-glycerol-3-phosphate 1-O-acyltransferase, encoded by ICT1 [YLR099C] or LOA1 [YPR139C]. added after new annotation (PR #142)
- H2O + glycerol 2-phosphate(2-) → glycerol + phosphate in the cytoplasm. Glycerol-2-phosphate phosphohydrolase, no gene assigned.
- H2O + glycerol 1-phosphate → glycerol + phosphate in the cytoplasm. glycerol-1-phosphate phosphohydrolase, encoded by GPP1 [YIL053W] or GPP2 [YER062C]. added after the Biolog update (PR #149); glycerol 1-phosphate_P Source
- phosphatidate (1-16:0, 2-16:1) + H2O → phosphate + diglyceride (1-16:0, 2-16:1) + 2 H+ in the cytoplasm. PA phosphatase (1-16:0, 2-16:1), vacuolar membrane, encoded by DPP1 [YDR284C]. model.S(1658,1044) curated (PR #222)
- H2O + phosphatidate (1-16:0, 2-18:1) → phosphate + diglyceride (1-16:0, 2-18:1) + 2 H+ in the cytoplasm. PA phosphatase (1-16:0, 2-18:1), vacuolar membrane, encoded by DPP1 [YDR284C]. model.S(1658,1045) curated (PR #222)
- H2O + phosphatidate (1-16:1, 2-16:1) → phosphate + diglyceride (1-16:1, 2-16:1) + 2 H+ in the cytoplasm. PA phosphatase (1-16:1, 2-16:1), vacuolar membrane, encoded by DPP1 [YDR284C]. model.S(1658,1046) curated (PR #222)
- H2O + phosphatidate (1-16:1, 2-18:1) → phosphate + diglyceride (1-16:1, 2-18:1) + 2 H+ in the cytoplasm. PA phosphatase (1-16:1, 2-18:1), vacuolar membrane, encoded by DPP1 [YDR284C]. model.S(1658,1047) curated (PR #222)
- H2O + phosphatidate (1-18:0, 2-16:1) → phosphate + diglyceride (1-18:0, 2-16:1) + 2 H+ in the cytoplasm. PA phosphatase (1-18:0, 2-16:1), vacuolar membrane, encoded by DPP1 [YDR284C]. model.S(1658,1048) curated (PR #222)